One subsystem of Shewanella_sp__NWS_MAG_00001__testmultiplegenomes_RAST_fbamodel_SEED_model (TheMEMOLab/SalmonMicrobialGenomeAtlas_SMGA), a genome-scale metabolic model of Shewanella sp.: 9 reactions and 6 genes.
The model file names no subsystems; reactions are grouped by the subsystem or pathway that their identifiers have in BiGG, VMH, KEGG or MetaCyc, so a group may be only a fragment of its pathway.

reaction | equation | compartment | EC | gene rule | PMID
D ribulose 5 phosphate formate lyase L 3 4 dihydroxybutan 2 one 4 phosphate forming | D-Ribulose5-phosphate => Formate + H+ + 3-4-dihydroxy-2-butanone4-phosphate | cytosol_0 | 4.1.99.12 | Shewanella_sp._NWS_MAG_00001__testmultiplegenomes.RAST.CDS.3259 | -
5 amino 6 D ribitylaminouracil butanedionetransferase | 4--1-D-Ribitylamino-5-aminouracil + 3-4-dihydroxy-2-butanone4-phosphate => 2 H2O + Phosphate + H+ + 6-7-Dimethyl-8--1-D-ribityllumazine | cytosol_0 | 2.5.1.78 | Shewanella_sp._NWS_MAG_00001__testmultiplegenomes.RAST.CDS.3258 | -
6 7 Dimethyl 8 1 D ribityllumazine 6 7 dimethyl 8 1 D ribityllumazine 2 3 butanediyltransferase | H+ + 2 6-7-Dimethyl-8--1-D-ribityllumazine => Riboflavin + 4--1-D-Ribitylamino-5-aminouracil | cytosol_0 | 2.5.1.9 | Shewanella_sp._NWS_MAG_00001__testmultiplegenomes.RAST.CDS.3260 | -
ATP:riboflavin 5'-phosphotransferase | ATP + Riboflavin <=> ADP + FMN + H+ | cytosol_0 | 2.7.1.26 | Shewanella_sp._NWS_MAG_00001__testmultiplegenomes.RAST.CDS.1075 | -
ATP:FMN adenylyltransferase | ATP + FMN => PPi + FAD | cytosol_0 | 2.7.7.2 | Shewanella_sp._NWS_MAG_00001__testmultiplegenomes.RAST.CDS.1075 | -
GTP 7 8 8 9 dihydrolase diphosphate forming | 3 H2O + GTP => PPi + Formate + 3 H+ + 2,5-Diamino-6-(5'-phosphoribosylamino)-4-pyrimidineone | cytosol_0 | 3.5.4.25 | Shewanella_sp._NWS_MAG_00001__testmultiplegenomes.RAST.CDS.3259 or Shewanella_sp._NWS_MAG_00001__testmultiplegenomes.RAST.CDS.2480 | -
2 5 Diamino 6 hydroxy 4 5 phosphoribosylamino pyrimidine 2 aminohydrolase | H2O + H+ + 2,5-Diamino-6-(5'-phosphoribosylamino)-4-pyrimidineone => NH3 + 5-Amino-6--5-phosphoribosylaminouracil | cytosol_0 | 3.5.4.26 | Shewanella_sp._NWS_MAG_00001__testmultiplegenomes.RAST.CDS.3261 | -
5-amino-6-(5-phosphoribitylamino)uracil:NADP+ 1'-oxidoreductase | NADP + 5-Amino-6--5-phosphoribitylaminouracil <=> NADPH + H+ + 5-Amino-6--5-phosphoribosylaminouracil | cytosol_0 | 1.1.1.193 | Shewanella_sp._NWS_MAG_00001__testmultiplegenomes.RAST.CDS.3261 | -
2,5-diamino-6-ribitylamino-4(3H)-pyrimidinone 5'-phosphate deaminase | H2O + H+ + 2,5-diamino-6-ribitylamino-4(3H)-pyrimidinone 5'-phosphate => NH3 + 5-Amino-6--5-phosphoribitylaminouracil | cytosol_0 | 3.5.4.- | Shewanella_sp._NWS_MAG_00001__testmultiplegenomes.RAST.CDS.3261 | -

Subsystem: Riboflavin metabolism